Transport, Outer Membrane in Klebsiella pneumoniae subsp. pneumoniae MGH 78578
Subsystem of model (Naufal-Alif28/KPN_GENRE), a genome-scale metabolic model of Klebsiella pneumoniae subsp. pneumoniae MGH 78578. It holds 3 reactions and 1 gene.
The model file names no subsystems; reactions are grouped by the subsystem or pathway that their identifiers have in BiGG, VMH, KEGG or MetaCyc, so a group may be only a fragment of its pathway.

1. Adenosine transport via diffusion (extracellular to periplasm) (ADNtex)
   Adenosine [extracellular space] -> Adenosine [periplasm]
   Genes: tsx
   MetaNetX MNXR95460

2. Deoxycytidine transport via diffusion (extracellular to periplasm) (DCYTtex)
   Deoxycytidine [extracellular space] -> Deoxycytidine [periplasm]
   Genes: tsx
   MetaNetX MNXR97208

3. Uridine transport via diffusion (extracellular to periplasm) (URItex)
   Uridine [extracellular space] -> Uridine [periplasm]
   Genes: tsx
   MetaNetX MNXR105165